Model Exported from COBRA Toolbox (emilpaulitz/PCM): Glycolysis / Gluconeogenesis
Organism: Arabidopsis thaliana
14 reactions and 57 genes.

1. 2-phospho-D-glycerate hydro-lyase (phosphoenolpyruvate-forming) (R00658), EC 4.2.1.11
   2-Phosphoglycerate <-> H2O, water + Phosphoenolpyruvate  (chloroplast)
   Genes: LOC122020412 or LOC122023635 or lcl_NC_056002.1_prot_XP_042434268.1_706 or lcl_NC_056003.1_prot_XP_042437798.1_854
   Rhea 10164, 10165; KEGG R00658; MetaNetX MNXR97932

2. acetaldehyde:NAD+ oxidoreductase (R00710), EC 1.2.1.3, 1.2.1.5
   H2O, water + Nicotinamide adenine dinucleotide + Acetaldehyde -> Nicotinamide adenine dinucleotide - reduced + Acetate + 2 H+, proton  (chloroplast)
   Genes: ALDH3I1 [At4g34240]
   Rhea 25294, 25295; KEGG R00710; MetaNetX MNXR95749
   Note: Imported from aragem model, gpr from Uniprot

3. Acetate:CoA ligase (AMP-forming) (R00235), EC 6.2.1.1
   Adenosine 5-triphosphate + Coenzyme A + Acetate -> Diphosphate, Pyrophosphate + Adenosine 5-monophosphate + [FA0705] CoA 2:0 [Acetyl coenzyme A]  (chloroplast)
   Genes: LOC122020106 or LOC122023872 or lcl_NC_055990.1_prot_XP_042470398.1_3252 or lcl_NC_055991.1_prot_XP_042373767.1_3481 or lcl_NC_056002.1_prot_XP_042435180.1_2757 or lcl_NC_056003.1_prot_XP_042438213.1_725 or lcl_NC_056003.1_prot_XP_042439903.1_2984
   Rhea 23176, 23177; KEGG R00235; MetaNetX MNXR190571

4. pyruvate:pyruvate acetaldehydetransferase (decarboxylating); (R00006), EC 2.2.1.6
   2 Pyruvate + H+, proton -> CO2, carbon dioxide + 2-Acetolactate  (chloroplast)
   Genes: LOC121967517 or LOC122052747
   Rhea 25249, 25250; KEGG R00006; MetaNetX MNXR146819

5. ATP:D-fructose-6-phosphate 1-phosphotransferase (R00756), EC 2.7.1.11
   Adenosine 5-triphosphate + H+, proton + D-Fructose 6-phosphate -> Adenosine 5-diphosphate + Fructose 1,6-bisphosphate  (chloroplast)
   Genes: LOC122027597 or LOC122030125 or LOC122038554
   Rhea 16109, 16110; KEGG R00756; MetaNetX MNXR145952

6. Pyr kinase (PyrK_h), EC 2.7.1.40
   Adenosine 5-diphosphate + Phosphoenolpyruvate + H+, proton -> Adenosine 5-triphosphate + Pyruvate  (chloroplast)
   Genes: (PKp3 [At1g32440] and (lcl_NC_055986.1_prot_XP_042387355.1_3913 or lcl_NC_055986.1_prot_XP_042473652.1_1737 or lcl_NC_055987.1_prot_XP_042439296.1_1756 or lcl_NC_055987.1_prot_XP_042453314.1_3898 or lcl_NC_056000.1_prot_XP_042424599.1_678 or lcl_NC_056001.1_prot_XP_042427274.1_534)) or ((lcl_NC_055986.1_prot_XP_042387355.1_3913 or lcl_NC_055986.1_prot_XP_042473652.1_1737 or lcl_NC_055987.1_prot_XP_042439296.1_1756 or lcl_NC_055987.1_prot_XP_042453314.1_3898 or lcl_NC_056000.1_prot_XP_042424599.1_678 or lcl_NC_056001.1_prot_XP_042427274.1_534) and PKP-BETA1 [At5g52920])
   Rhea 18157, 18158; KEGG R00200; MetaNetX MNXR103371

7. ATP:pyruvate,phosphate phosphotransferase (R00206), EC 2.7.9.1
   Adenosine 5-triphosphate + Orthophosphate + Pyruvate -> Diphosphate, Pyrophosphate + Adenosine 5-monophosphate + Phosphoenolpyruvate + H+, proton  (chloroplast)
   Genes: lcl_NC_055986.1_prot_XP_042471789.1_1447 or lcl_NC_055987.1_prot_XP_042436906.1_1457
   Rhea 10756, 10757; KEGG R00206; MetaNetX MNXR103107

8. alpha-D-Glucose 1-phosphate 1,6-phosphomutase (R00959), EC 5.4.2.2
   2 H+, proton + Glucose 1-phosphate <-> alpha-D-Glucose 6-phosphate  (chloroplast)
   Genes: LOC122007892 or LOC122007905 or lcl_NC_056000.1_prot_XP_042419361.1_1701 or lcl_NC_056000.1_prot_XP_042419378.1_1705 or lcl_NC_056001.1_prot_XP_042426646.1_1618
   Rhea 23536, 23537; KEGG R00959; MetaNetX MNXR145963

9. ATP:pyruvate,water phosphotransferase (R00199), EC 2.7.9.2
   H2O, water + Adenosine 5-triphosphate + Pyruvate -> Orthophosphate + Adenosine 5-monophosphate + Phosphoenolpyruvate + 2 H+, proton  (chloroplast)
   Genes: GRMZM2G412611_T01.CDS
   Rhea 11364, 11365; KEGG R00199; MetaNetX MNXR103140
   Note: Evidence and GPR from Uniprot or BRENDA

10. acetaldehyde:NADP+ oxidoreductase (R00711), EC 1.2.1.4, 1.2.1.5
   H2O, water + Nicotinamide adenine dinucleotide phosphate + Acetaldehyde -> Nicotinamide adenine dinucleotide phosphate - reduced + Acetate + 2 H+, proton  (chloroplast)
   Rhea 25298, 25299; KEGG R00711; MetaNetX MNXR95750
   Note: Imported from aragem model, gpr from Uniprot

11. D-glyceraldehyde 3-phosphate:NADP+ oxidoreductase (R01058), EC 1.2.1.9, 1.2.1.90
   H2O, water + Nicotinamide adenine dinucleotide phosphate + Glyceraldehyde 3-phosphate -> Nicotinamide adenine dinucleotide phosphate - reduced + 2 H+, proton + 3-Phosphoglycerate  (chloroplast)
   Rhea 14669, 14670; KEGG R01058; MetaNetX MNXR147145
   Note: Imported from aragem model, gpr from Uniprot

12. D-glyceraldehyde-3-phosphate aldose-ketose-isomerase (R01015), EC 5.3.1.1
   Glyceraldehyde 3-phosphate <-> Dihydroxyacetone phosphate  (chloroplast)
   Genes: LOC121982008 or LOC122017101 or LOC122026418 or LOC122028850 or LOC122038144
   Rhea 18585, 18586; KEGG R01015; MetaNetX MNXR146574

13. D-glucose 1-epimerase (R01602), EC 5.1.3.3
   alpha-D-Glucose <-> beta-D-Glucose  (chloroplast)
   Genes: GRMZM2G047592_T01.CDS or GRMZM2G047592_T02.CDS or GRMZM2G047592_T03.CDS or GRMZM2G041356_T02.CDS or GRMZM5G898915_T05.CDS or GRMZM2G100452_T01.CDS or GRMZM2G125233_T02.CDS or GRMZM2G092621_T01.CDS or GRMZM2G041356_T01.CDS or GRMZM2G125233_T01.CDS or GRMZM5G898915_T01.CDS or GRMZM2G315401_T02.CDS or GRMZM5G898915_T02.CDS or GRMZM2G315401_T01.CDS or GRMZM2G056629_T01.CDS or GRMZM5G898915_T04.CDS or GRMZM2G056629_T02.CDS or GRMZM2G056629_T03.CDS or GRMZM5G898915_T03.CDS
   Rhea 10264, 10265; KEGG R01602; MetaNetX MNXR107082
   Note: Evidence and GPR from Uniprot or BRENDA

14. rxn00544 (R00755), EC 4.1.1.1
   ThPP, Thiamine pyrophosphate + Acetaldehyde -> 2-(alpha-Hydroxyethyl)thiamine diphosphate  (chloroplast)
   Genes: unknown gene
   KEGG R00755; MetaNetX MNXR102421
   Note: Evidence and GPR from Uniprot or BRENDA